bin_018 (David-Lee86/min-com-choc): partial TCA cycle (obligate autotrophs)
Organism: an organism or community that the file does not name
8 reactions and 11 genes.

reaction | equation | compartment | EC | gene rule | PMID
FUMHYDR-RXN: (S)-Malate hydro-lyase | (S)-malate <-> fumarate + H2O | cytosol | - | (bin_018_contig11_5606_6319_-) or (bin_018_contig11_6343_6621_-) | -
RXN-14971 | an electron-transfer quinone + succinate <-> an electron-transfer quinol + fumarate | cytosol | - | - | -
MALATE-DEHYDROGENASE-ACCEPTOR-RXN: Malate dehydrogenase (ubiquinone 8 as acceptor) | an electron-transfer quinone + (S)-malate <-> an electron-transfer quinol + oxaloacetate | cytosol | - | (bin_018_contig182_27108_27635_+) or (bin_018_contig182_27772_27921_+) or (bin_018_contig182_26531_26788_+) or (bin_018_contig182_26825_27085_+) | -
CITSYN-RXN: Citrate oxaloacetate-lyase ((pro-3S)-CH2COO- -> acetyl-CoA) | acetyl-CoA + H2O + oxaloacetate -> citrate + coenzyme A + H+ | cytosol | - | bin_018_contig192_1994_3295_+ | -
ACONITATEDEHYDR-RXN: citrate hydro-lyase | citrate <-> cis-aconitate + H2O | cytosol | - | - | -
ACONITATEHYDR-RXN: cis-aconitate hydratase | cis-aconitate + H2O <-> D-threo-isocitrate | cytosol | - | - | -
ISOCITDEH-RXN: IDH (ambiguous) | D-threo-isocitrate + NADP+ <-> 2-oxoglutarate + CO2 + NADPH | cytosol | - | - | -
PEPCARBOX-RXN: PEP carboxylase | phosphoenolpyruvate + hydrogencarbonate -> phosphate + oxaloacetate | cytosol | - | (bin_018_contig117_11549_12457_+) or (bin_018_contig117_12873_13301_+) or (bin_018_contig117_13957_14232_+) or (bin_018_contig117_13201_13743_+) | -